Pathway: Microbial metabolism in diverse environments - Pelagerythrobacter marinus (part 2 of 2)
KEGG pathway pmas01120
Organism: Pelagerythrobacter marinus (Prokaryotes > Bacteria > Alphaproteobacteria > Pelagerythrobacter)
Genes are placed on KEGG's reference pathway by orthology. The organism may not use every step.
Only part of this genome's gene assignments is listed here.

Further reactions:
  Pyruvate <=> Phosphoenolpyruvate. ATP + Pyruvate <=> ADP + Phosphoenolpyruvate (R00200, EC 2.7.1.40). Catalysed by pyruvate kinase: pyk (NCF86_10900).
  Pyruvate <=> Acetyl-CoA. Pyruvate + CoA + NAD+ <=> Acetyl-CoA + CO2 + NADH + H+ (R00209, EC 1.2.1.104). Catalysed by pyruvate dehydrogenase E1 component subunit alpha: pdhA (NCF86_05835); pyruvate dehydrogenase E1 component subunit beta: NCF86_05830; dihydrolipoyl dehydrogenase: lpdA (NCF86_05585), lpdA (NCF86_07325); pyruvate dehydrogenase E2 component (dihydrolipoyllysine-residue acetyltransferase): NCF86_05570.
  Succinate semialdehyde <=> Succinate. Succinate semialdehyde + NAD+ + H2O <=> Succinate + NADH + H+ (R00713, EC 1.2.1.16). Catalysed by succinate-semialdehyde dehydrogenase / glutarate-semialdehyde dehydrogenase: NCF86_14575.
  Succinate semialdehyde <=> Succinate. Succinate semialdehyde + NADP+ + H2O <=> Succinate + NADPH + H+ (R00714, EC 1.2.1.16, 1.2.1.79). Catalysed by succinate-semialdehyde dehydrogenase / glutarate-semialdehyde dehydrogenase: NCF86_14575.
  (S)-3-Hydroxybutanoyl-CoA <=> Acetoacetyl-CoA. (S)-3-Hydroxybutanoyl-CoA + NADP+ <=> Acetoacetyl-CoA + NADPH + H+ (R01976, EC 1.1.1.157). Catalysed by 3-hydroxybutyryl-CoA dehydrogenase: NCF86_11845.
  L-Glutamate <=> L-Glutamine. 2 L-Glutamate + NADP+ <=> L-Glutamine + 2-Oxoglutarate + NADPH + H+ (R00114, EC 1.4.1.13). Catalysed by glutamate synthase (NADPH) large chain: gltB; glutamate synthase (NADPH) small chain: NCF86_14805, gltD.
  L-Glutamate <=> 2-Oxoglutarate. L-Glutamate + NAD+ + H2O <=> 2-Oxoglutarate + Ammonia + NADH + H+ (R00243, EC 1.4.1.2). Catalysed by glutamate dehydrogenase: NCF86_13495.
  2-Oxoglutarate <=> Succinyl-CoA. 2-Oxoglutarate + CoA + NAD+ <=> Succinyl-CoA + CO2 + NADH + H+ (R08549, EC 1.2.1.105). Catalysed by 2-oxoglutarate dehydrogenase E1 component: NCF86_07310; dihydrolipoyl dehydrogenase: lpdA; 2-oxoglutarate dehydrogenase E2 component (dihydrolipoamide succinyltransferase): odhB (NCF86_07315).
  L-Glutamate <=> L-Glutamyl-tRNA(Glu). tRNA(Glu) + L-Glutamate + ATP <=> L-Glutamyl-tRNA(Glu) + Diphosphate + AMP (R05578, EC 6.1.1.17). Catalysed by glutamyl-tRNA synthetase: gltX (NCF86_07965), gltX (NCF86_10905).
  5-Aminolevulinate <=> Porphobilinogen. 2 5-Aminolevulinate <=> Porphobilinogen + 2 H2O (R00036, EC 4.2.1.24). Catalysed by porphobilinogen synthase: hemB (NCF86_12780).
  Porphobilinogen <=> Hydroxymethylbilane. 4 Porphobilinogen + H2O <=> Hydroxymethylbilane + 4 Ammonia (R00084, EC 2.5.1.61). Catalysed by hydroxymethylbilane synthase: hemC (NCF86_10000).
  Uroporphyrinogen III <=> Precorrin 2. 2 S-Adenosyl-L-methionine + Uroporphyrinogen III <=> 2 S-Adenosyl-L-homocysteine + Precorrin 2 (R03194, EC 2.1.1.107). Catalysed by uroporphyrin-III C-methyltransferase / precorrin-2 dehydrogenase / sirohydrochlorin ferrochelatase: cobA (NCF86_02810); uroporphyrin-III C-methyltransferase: cobA (NCF86_02340).
  Precorrin 2 <=> Sirohydrochlorin. Precorrin 2 + NAD+ <=> Sirohydrochlorin + NADH + H+ (R03947, EC 1.3.1.76). Catalysed by uroporphyrin-III C-methyltransferase / precorrin-2 dehydrogenase / sirohydrochlorin ferrochelatase: cobA.
  Isocitrate <=> Glyoxylate. Isocitrate <=> Succinate + Glyoxylate (R00479, EC 4.1.3.1). Catalysed by isocitrate/methylisocitrate lyase: NCF86_06090.
  3-Phospho-D-glycerate <=> 3-Phosphonooxypyruvate. 3-Phospho-D-glycerate + NAD+ <=> 3-Phosphonooxypyruvate + NADH + H+ (R01513, EC 1.1.1.95). Catalysed by D-3-phosphoglycerate dehydrogenase / 2-oxoglutarate reductase: serA (NCF86_07800), serA (NCF86_16700).
  D-Ribose 5-phosphate <=> 5-Phospho-alpha-D-ribose 1-diphosphate. ATP + D-Ribose 5-phosphate <=> AMP + 5-Phospho-alpha-D-ribose 1-diphosphate (R01049, EC 2.7.6.1). Catalysed by ribose-phosphate pyrophosphokinase: NCF86_12210.
  L-Serine <=> O-Acetyl-L-serine. L-Serine + Acetyl-CoA <=> O-Acetyl-L-serine + CoA (R00586, EC 2.3.1.30). Catalysed by serine O-acetyltransferase: NCF86_02380.
  Hydrogen sulfide + O-Acetyl-L-serine <=> Acetate + L-Cysteine. O-Acetyl-L-serine + Hydrogen sulfide <=> L-Cysteine + Acetate (R00897, EC 2.5.1.47). Catalysed by cysteine synthase: NCF86_02185, cysK (NCF86_05335).
  L-Serine <=> 5,10-Methylenetetrahydromethanopterin. L-Serine + 5,6,7,8-Tetrahydromethanopterin <=> 5,10-Methylenetetrahydromethanopterin + Glycine + H2O (R09099, EC 2.1.2.1). Catalysed by glycine hydroxymethyltransferase: NCF86_05080.
  2-Phospho-D-glycerate <=> 3-Phospho-D-glycerate (R01518, EC 5.4.2.11). Catalysed by 2,3-bisphosphoglycerate-dependent phosphoglycerate mutase: gpmA (NCF86_12390).
  alpha-D-Glucose 6-phosphate <=> beta-D-Fructose 6-phosphate (R02740, EC 5.3.1.9). Catalysed by glucose-6-phosphate isomerase: pgi.
  4-Maleylacetoacetate <=> 4-Fumarylacetoacetate (R03181, EC 5.2.1.2). Catalysed by maleylacetoacetate isomerase: maiA (NCF86_10040).
  3,4-Dihydroxybenzoate <=> 4-Carboxy-2-hydroxymuconate semialdehyde. 3,4-Dihydroxybenzoate + Oxygen <=> 4-Carboxy-2-hydroxymuconate semialdehyde (R01632, EC 1.13.11.8). Catalysed by protocatechuate 4,5-dioxygenase, beta chain: NCF86_10620.
  S-(Hydroxymethyl)glutathione <=> S-Formylglutathione. S-(Hydroxymethyl)glutathione + NAD+ <=> S-Formylglutathione + NADH + H+ (R06983, EC 1.1.1.284). Catalysed by S-(hydroxymethyl)glutathione dehydrogenase / alcohol dehydrogenase: NCF86_01060, NCF86_14570.
  S-Formylglutathione <=> Formate. S-Formylglutathione + H2O <=> Formate + Glutathione (R00527, EC 3.1.2.12). Catalysed by S-formylglutathione hydrolase: fghA (NCF86_14555).
  2-Dehydro-3-deoxy-D-gluconate <=> (4S)-4,6-Dihydroxy-2,5-dioxohexanoate. 2-Dehydro-3-deoxy-D-gluconate + NAD+ <=> (4S)-4,6-Dihydroxy-2,5-dioxohexanoate + NADH + H+ (R01542, EC 1.1.1.127). Catalysed by 2-dehydro-3-deoxy-D-gluconate 5-dehydrogenase: kduD (NCF86_14125).
  L-Aspartate 4-semialdehyde <=> (2S,4S)-4-Hydroxy-2,3,4,5-tetrahydrodipicolinate. L-Aspartate 4-semialdehyde + Pyruvate <=> (2S,4S)-4-Hydroxy-2,3,4,5-tetrahydrodipicolinate + H2O (R10147, EC 4.3.3.7). Catalysed by 4-hydroxy-tetrahydrodipicolinate synthase: dapA (NCF86_07520).
  3-Hydroxypimeloyl-CoA <=> 3-Oxopimeloyl-CoA. 3-Hydroxypimeloyl-CoA + NAD+ <=> 3-Oxopimeloyl-CoA + NADH + H+ (R05305, EC 1.1.1.35). Catalysed by 3-hydroxyacyl-CoA dehydrogenase: NCF86_10115.
  3-Oxopimeloyl-CoA <=> Glutaryl-CoA. 3-Oxopimeloyl-CoA + CoA <=> Glutaryl-CoA + Acetyl-CoA (R05586, EC 2.3.1.16). Catalysed by acetyl-CoA acyltransferase: NCF86_01950, NCF86_10105, NCF86_14770.
  Urea <=> HCO3- + Ammonia. Urea + 2 H2O <=> HCO3- + 2 Ammonia (R13420, EC 3.5.1.5). Catalysed by urease subunit alpha: ureC (NCF86_16085); urease subunit beta: NCF86_16090; urease subunit gamma: NCF86_16095.
  Ammonia <=> L-Glutamine. ATP + L-Glutamate + Ammonia <=> ADP + Orthophosphate + L-Glutamine (R00253, EC 6.3.1.2). Catalysed by glutamine synthetase: glnA (NCF86_02115).
  Acrylic acid <=> Acrylamide. Acrylic acid + Ammonia <=> Acrylamide + H2O (R05551, EC 3.5.1.4). Catalysed by amidase: NCF86_07330.
  3'-Phosphoadenylyl sulfate <=> Adenylyl sulfate. 3'-Phosphoadenylyl sulfate + H2O <=> Adenylyl sulfate + Orthophosphate (R00508, EC 3.1.3.7). Catalysed by 3'(2'), 5'-bisphosphate nucleotidase: NCF86_12305.
  O-Succinyl-L-homoserine + Hydrogen sulfide <=> L-Homocysteine + Succinate (R01288, EC 2.5.1.-). Catalysed by O-succinylhomoserine sulfhydrylase: NCF86_02935.
  Thiosulfate <=> Sulfite. Thiosulfate + Cyanide ion <=> Sulfite + Thiocyanate (R01931, EC 2.8.1.1). Catalysed by thiosulfate/3-mercaptopyruvate sulfurtransferase: NCF86_02355.
  D-Glucose 1-phosphate <=> UDP-glucose. UTP + D-Glucose 1-phosphate <=> Diphosphate + UDP-glucose (R00289, EC 2.7.7.9). Catalysed by UTP--glucose-1-phosphate uridylyltransferase: NCF86_13400.
  UDP-glucose <=> UDP-glucuronate. UDP-glucose + H2O + 2 NAD+ <=> UDP-glucuronate + 2 NADH + 2 H+ (R00286, EC 1.1.1.22). Catalysed by UDPglucose 6-dehydrogenase: NCF86_01765.
  O-Phospho-L-serine <=> L-Serine. O-Phospho-L-serine + H2O <=> L-Serine + Orthophosphate (R00582, EC 3.1.3.3). Catalysed by phosphoserine phosphatase: serB (NCF86_04970).
  Ethanol <=> Acetaldehyde. Ethanol + NAD+ <=> Acetaldehyde + NADH + H+ (R00754, EC 1.1.1.1). Catalysed by S-(hydroxymethyl)glutathione dehydrogenase / alcohol dehydrogenase: NCF86_01060, NCF86_14570.
  D-Fructose 1-phosphate <=> Glycerone phosphate. D-Fructose 1-phosphate <=> Glycerone phosphate + D-Glyceraldehyde (R02568, EC 4.1.2.13). Catalysed by fructose-bisphosphate aldolase, class I: NCF86_06165; fructose-bisphosphate aldolase, class II: fbaA.
  beta-D-Glucose <=> beta-D-Glucose 6-phosphate. ATP + beta-D-Glucose <=> ADP + beta-D-Glucose 6-phosphate (R01600, EC 2.7.1.2). Catalysed by glucokinase: glk (NCF86_01415).
  alpha-D-Glucose <=> alpha-D-Glucose 6-phosphate. ATP + alpha-D-Glucose <=> ADP + alpha-D-Glucose 6-phosphate (R01786, EC 2.7.1.2). Catalysed by glucokinase: glk.
  Butanal <=> Butanoyl-CoA. Butanal + CoA + NAD+ <=> Butanoyl-CoA + NADH + H+ (R01172, EC 1.2.1.10, 1.2.1.87). Catalysed by acetaldehyde/propanal dehydrogenase: NCF86_10600.
  Benzoyl phosphate <=> Benzoate. Benzoyl phosphate + H2O <=> Benzoate + Orthophosphate (R01421, EC 3.6.1.7). Catalysed by acylphosphatase: NCF86_06610.
  Delta4-Dafachronic acid <=> (25S)-3-Oxocholest-4-en-26-oyl-CoA. ATP + Delta4-Dafachronic acid + CoA <=> AMP + Diphosphate + (25S)-3-Oxocholest-4-en-26-oyl-CoA (R10770, EC 6.2.1.42). Catalysed by 3-oxocholest-4-en-26-oate---CoA ligase: NCF86_10465.
  (25R)-3-Oxocholest-4-en-26-oate <=> (25R)-3-Oxocholest-4-en-26-oyl-CoA. (25R)-3-Oxocholest-4-en-26-oate + ATP + CoA <=> (25R)-3-Oxocholest-4-en-26-oyl-CoA + AMP + Diphosphate (R13461, EC 6.2.1.42). Catalysed by 3-oxocholest-4-en-26-oate---CoA ligase: NCF86_10465.
  D-Glucuronate <=> D-Fructuronate (R01482, EC 5.3.1.12). Catalysed by glucuronate isomerase: uxaC.
  Pyridoxamine <=> Pyridoxal. Pyridoxamine + H2O + Oxygen <=> Pyridoxal + Ammonia + Hydrogen peroxide (R01710, EC 1.4.3.5). Catalysed by pyridoxamine 5'-phosphate oxidase: pdxH (NCF86_12610).
  Pyridoxine <=> Pyridoxal. Pyridoxine + Oxygen <=> Pyridoxal + Hydrogen peroxide (R01711, EC 1.4.3.5). Catalysed by pyridoxamine 5'-phosphate oxidase: pdxH.
  L-Homoserine <=> O-Phospho-L-homoserine. ATP + L-Homoserine <=> ADP + O-Phospho-L-homoserine (R01771, EC 2.7.1.39). Catalysed by homoserine kinase type II: thrB (NCF86_02025).
  O-Phospho-L-homoserine <=> L-Threonine. O-Phospho-L-homoserine + H2O <=> L-Threonine + Orthophosphate (R01466, EC 4.2.3.1). Catalysed by threonine synthase: thrC (NCF86_08410).
  L-Threonine <=> Glycine. L-Threonine <=> Glycine + Acetaldehyde (R00751, EC 4.1.2.48). Catalysed by threonine aldolase: NCF86_12360.
  L-Homoserine <=> L-Aspartate 4-semialdehyde. L-Homoserine + NAD+ <=> L-Aspartate 4-semialdehyde + NADH + H+ (R01773, EC 1.1.1.3). Catalysed by homoserine dehydrogenase: NCF86_12225.
  L-Homoserine <=> L-Aspartate 4-semialdehyde. L-Homoserine + NADP+ <=> L-Aspartate 4-semialdehyde + NADPH + H+ (R01775, EC 1.1.1.3). Catalysed by homoserine dehydrogenase: NCF86_12225.
  L-Homoserine <=> O-Succinyl-L-homoserine. Succinyl-CoA + L-Homoserine <=> CoA + O-Succinyl-L-homoserine (R01777, EC 2.3.1.46). Catalysed by homoserine O-acetyltransferase/O-succinyltransferase: NCF86_14540.
  D-Mannonate <=> D-Fructuronate. D-Mannonate + NAD+ <=> D-Fructuronate + NADH + H+ (R02454, EC 1.1.1.57). Catalysed by fructuronate reductase: NCF86_14190.
  N-Succinyl-LL-2,6-diaminoheptanedioate <=> LL-2,6-Diaminoheptanedioate. N-Succinyl-LL-2,6-diaminoheptanedioate + H2O <=> Succinate + LL-2,6-Diaminoheptanedioate (R02734, EC 3.5.1.18). Catalysed by succinyl-diaminopimelate desuccinylase: dapE (NCF86_00030).
  LL-2,6-Diaminoheptanedioate <=> meso-2,6-Diaminoheptanedioate (R02735, EC 5.1.1.7). Catalysed by diaminopimelate epimerase: dapF (NCF86_06230).
  meso-2,6-Diaminoheptanedioate <=> L-Lysine. meso-2,6-Diaminoheptanedioate <=> L-Lysine + CO2 (R00451, EC 4.1.1.20). Catalysed by diaminopimelate decarboxylase: lysA (NCF86_07775), NCF86_08245.
  D-Fructose <=> D-Fructose 1-phosphate. Protein N(pi)-phospho-L-histidine + D-Fructose <=> Protein histidine + D-Fructose 1-phosphate (R03232, EC 2.7.1.202). Catalysed by fructose PTS system EIIBC or EIIC component: NCF86_15705.
  D-Allose 6-phosphate <=> D-Allulose 6-phosphate (R09030, EC 5.3.1.6). Catalysed by ribose 5-phosphate isomerase B: rpiB.
  D-Allulose 6-phosphate <=> D-Fructose 6-phosphate (R09031, EC 5.1.3.-). Catalysed by D-allulose-6-phosphate 3-epimerase: alsE (NCF86_17020).
  7-Methyl-3-oxo-6-octenoyl-CoA <=> 5-Methylhex-4-enoyl-CoA + Acetyl-CoA. 7-Methyl-3-oxo-6-octenoyl-CoA + CoA <=> 5-Methylhex-4-enoyl-CoA + Acetyl-CoA (R08091, EC 2.3.1.16). Catalysed by acetyl-CoA acyltransferase: NCF86_01950, NCF86_10105, NCF86_14770.
  (2E)-5-Methylhexa-2,4-dienoyl-CoA <=> 3-Hydroxy-5-methylhex-4-enoyl-CoA. (2E)-5-Methylhexa-2,4-dienoyl-CoA + H2O <=> 3-Hydroxy-5-methylhex-4-enoyl-CoA (R08093, EC 4.2.1.17). Catalysed by enoyl-CoA hydratase: NCF86_14270.
  5-Methyl-3-oxo-4-hexenoyl-CoA <=> 3-Methylcrotonyl-CoA. 5-Methyl-3-oxo-4-hexenoyl-CoA + CoA <=> 3-Methylcrotonyl-CoA + Acetyl-CoA (R08095, EC 2.3.1.16). Catalysed by acetyl-CoA acyltransferase: NCF86_01950, NCF86_10105, NCF86_14770.
  (S)-4-Hydroxymandelate <=> 4-Hydroxyphenylglyoxylate. (S)-4-Hydroxymandelate + Acceptor <=> 4-Hydroxyphenylglyoxylate + Reduced acceptor (R04160, EC 1.1.99.31). Catalysed by (S)-mandelate dehydrogenase: NCF86_11405.
  O-Phospho-L-serine <=> 3-Phosphonooxypyruvate. O-Phospho-L-serine + 2-Oxoglutarate <=> 3-Phosphonooxypyruvate + L-Glutamate (R04173, EC 2.6.1.52). Catalysed by phosphoserine aminotransferase: NCF86_07805.
  2,3,4,5-Tetrahydrodipicolinate <=> (2S,4S)-4-Hydroxy-2,3,4,5-tetrahydrodipicolinate. 2,3,4,5-Tetrahydrodipicolinate + NAD+ + H2O <=> (2S,4S)-4-Hydroxy-2,3,4,5-tetrahydrodipicolinate + NADH + H+ (R04198, EC 1.17.1.8). Catalysed by 4-hydroxy-tetrahydrodipicolinate reductase: dapB (NCF86_00020).
  2,3,4,5-Tetrahydrodipicolinate <=> (2S,4S)-4-Hydroxy-2,3,4,5-tetrahydrodipicolinate. 2,3,4,5-Tetrahydrodipicolinate + NADP+ + H2O <=> (2S,4S)-4-Hydroxy-2,3,4,5-tetrahydrodipicolinate + NADPH + H+ (R04199, EC 1.17.1.8). Catalysed by 4-hydroxy-tetrahydrodipicolinate reductase: dapB.
  Protoanemonin <=> cis-Acetylacrylate. Protoanemonin + H2O <=> cis-Acetylacrylate (R05510, EC 3.1.1.45). Catalysed by carboxymethylenebutenolidase: NCF86_12880.
  2,3,4,5-Tetrahydrodipicolinate <=> N-Succinyl-2-L-amino-6-oxoheptanedioate. Succinyl-CoA + 2,3,4,5-Tetrahydrodipicolinate + H2O <=> CoA + N-Succinyl-2-L-amino-6-oxoheptanedioate (R04365, EC 2.3.1.117). Catalysed by 2,3,4,5-tetrahydropyridine-2,6-dicarboxylate N-succinyltransferase: dapD (NCF86_01050).
  N-Succinyl-LL-2,6-diaminoheptanedioate <=> N-Succinyl-2-L-amino-6-oxoheptanedioate. N-Succinyl-LL-2,6-diaminoheptanedioate + 2-Oxoglutarate <=> N-Succinyl-2-L-amino-6-oxoheptanedioate + L-Glutamate (R04475, EC 2.6.1.17). Catalysed by acetylornithine/N-succinyldiaminopimelate aminotransferase: NCF86_12100.
  cis-4-Carboxymethylenebut-2-en-4-olide <=> 2-Maleylacetate. cis-4-Carboxymethylenebut-2-en-4-olide + H2O <=> 2-Maleylacetate (R03893, EC 3.1.1.45). Catalysed by carboxymethylenebutenolidase: NCF86_12880.
  trans-3-Chloro-2-propene-1-ol <=> trans-3-Chloroallyl aldehyde. trans-3-Chloro-2-propene-1-ol + NAD+ <=> trans-3-Chloroallyl aldehyde + NADH + H+ (R05233, EC 1.1.1.1). Catalysed by S-(hydroxymethyl)glutathione dehydrogenase / alcohol dehydrogenase: NCF86_01060, NCF86_14570.
  cis-3-Chloro-2-propene-1-ol <=> cis-3-Chloroallyl aldehyde. cis-3-Chloro-2-propene-1-ol + NAD+ <=> cis-3-Chloroallyl aldehyde + NADH + H+ (R05234, EC 1.1.1.1). Catalysed by S-(hydroxymethyl)glutathione dehydrogenase / alcohol dehydrogenase: NCF86_01060, NCF86_14570.
  2-Hydroxy-6-oxoocta-2,4,7-trienoate <=> 2-Hydroxy-2,4-pentadienoate + Acrylic acid. 2-Hydroxy-6-oxoocta-2,4,7-trienoate + H2O <=> 2-Hydroxy-2,4-pentadienoate + Acrylic acid (R05362, EC 3.7.1.9). Catalysed by 2-hydroxymuconate-semialdehyde hydrolase: NCF86_10580.
  Phenylacetaldehyde <=> Phenylacetic acid. Phenylacetaldehyde + NAD+ + H2O <=> Phenylacetic acid + NADH + H+ (R02536, EC 1.2.1.39). Catalysed by phenylacetaldehyde dehydrogenase: NCF86_10785.
  Benzoylacetyl-CoA <=> Benzoyl-CoA. Benzoylacetyl-CoA + CoA <=> Benzoyl-CoA + Acetyl-CoA (R05506, EC 2.3.1.16). Catalysed by acetyl-CoA acyltransferase: NCF86_01950, NCF86_10105, NCF86_14770.
  Phenylpropanoate <=> cis-3-(Carboxy-ethyl)-3,5-cyclo-hexadiene-1,2-diol. Phenylpropanoate + Oxygen + NADH + H+ <=> cis-3-(Carboxy-ethyl)-3,5-cyclo-hexadiene-1,2-diol + NAD+ (R06782, EC 1.14.12.19). Catalysed by 3-phenylpropionate/trans-cinnamate dioxygenase ferredoxin reductase component: NCF86_10565, NCF86_13500, NCF86_16560.
  Lactoyl-CoA <=> (S)-Lactate. Lactoyl-CoA + Acetate <=> (S)-Lactate + Acetyl-CoA (R05508, EC 2.8.3.1). Catalysed by propionate CoA-transferase: NCF86_16995.
  cis-2-Chloro-4-carboxymethylenebut-2-en-1,4-olide <=> 2-Chloromaleylacetate. cis-2-Chloro-4-carboxymethylenebut-2-en-1,4-olide + H2O <=> 2-Chloromaleylacetate (R05511, EC 3.1.1.45). Catalysed by carboxymethylenebutenolidase: NCF86_12880.
  trans-4-Carboxymethylenebut-2-en-4-olide <=> 2-Maleylacetate. trans-4-Carboxymethylenebut-2-en-4-olide + H2O <=> 2-Maleylacetate (R06838, EC 3.1.1.45). Catalysed by carboxymethylenebutenolidase: NCF86_12880.
  Limonene-1,2-epoxide <=> Limonene-1,2-diol. Limonene-1,2-epoxide + H2O <=> Limonene-1,2-diol (R05784, EC 3.3.2.8). Catalysed by limonene-1,2-epoxide hydrolase: NCF86_14355.
  2,5-Dichloro-carboxymethylenebut-2-en-4-olide <=> 2,5-Dichloro-4-oxohex-2-enedioate. 2,5-Dichloro-carboxymethylenebut-2-en-4-olide + H2O <=> 2,5-Dichloro-4-oxohex-2-enedioate (R06835, EC 3.1.1.45). Catalysed by carboxymethylenebutenolidase: NCF86_12880.
  1-Hydroxymethylnaphthalene <=> 1-Naphthaldehyde. 1-Hydroxymethylnaphthalene + NAD+ <=> 1-Naphthaldehyde + NADH + H+ (R06917, EC 1.1.1.1). Catalysed by S-(hydroxymethyl)glutathione dehydrogenase / alcohol dehydrogenase: NCF86_01060, NCF86_14570.
  (2-Naphthyl)methanol <=> 2-Naphthaldehyde. (2-Naphthyl)methanol + NAD+ <=> 2-Naphthaldehyde + NADH + H+ (R06927, EC 1.1.1.1). Catalysed by S-(hydroxymethyl)glutathione dehydrogenase / alcohol dehydrogenase: NCF86_01060, NCF86_14570.
  2-Phenylacetamide <=> Phenylacetic acid. 2-Phenylacetamide + H2O <=> Phenylacetic acid + Ammonia (R02540, EC 3.5.1.4). Catalysed by amidase: NCF86_07330.
  (S)-Mandelate <=> alpha-Oxo-benzeneacetic acid. (S)-Mandelate + FMN <=> alpha-Oxo-benzeneacetic acid + Reduced FMN (R07664, EC 1.1.99.31). Catalysed by (S)-mandelate dehydrogenase: NCF86_11405.
  Benzamide <=> Benzoate. Benzamide + H2O <=> Benzoate + Ammonia (R05590, EC 3.5.1.4). Catalysed by amidase: NCF86_07330.
  Trinitrotoluene <=> 4-Hydroxylamino-2,6-dinitrotoluene. Trinitrotoluene + 2 NADPH + 2 H+ <=> 4-Hydroxylamino-2,6-dinitrotoluene + 2 NADP+ + H2O (R08014, EC 1.-.-.-). Catalysed by N-ethylmaleimide reductase: NCF86_01310.
  Trinitrotoluene <=> 4-Hydroxylamino-2,6-dinitrotoluene. Trinitrotoluene + 2 NADH + 2 H+ <=> 4-Hydroxylamino-2,6-dinitrotoluene + 2 NAD+ + H2O (R08017, EC 1.-.-.-). Catalysed by N-ethylmaleimide reductase: NCF86_01310.
  Trinitrotoluene <=> 2-Hydroxylamino-4,6-dinitrotoluene. Trinitrotoluene + 2 NADH + 2 H+ <=> 2-Hydroxylamino-4,6-dinitrotoluene + 2 NAD+ + H2O (R08042, EC 1.-.-.-). Catalysed by N-ethylmaleimide reductase: NCF86_01310.
  5-Fluoromuconolactone <=> 2-Maleylacetate. 5-Fluoromuconolactone + H2O <=> 2-Maleylacetate + Hydrofluoric acid (R08120, EC 3.1.1.45). Catalysed by carboxymethylenebutenolidase: NCF86_12880.
  4-Fluoromuconolactone <=> 2-Maleylacetate. 4-Fluoromuconolactone + H2O <=> 2-Maleylacetate + Hydrofluoric acid (R08121, EC 3.1.1.45). Catalysed by carboxymethylenebutenolidase: NCF86_12880.
  2,3,5-Trichlorodienelactone <=> 2,3,5-Trichloromaleylacetate. 2,3,5-Trichlorodienelactone + H2O <=> 2,3,5-Trichloromaleylacetate (R09136, EC 3.1.1.45). Catalysed by carboxymethylenebutenolidase: NCF86_12880.
  3-Chloro-2-methyldienelactone <=> 3-Chloro-2-methylmaleylacetate. 3-Chloro-2-methyldienelactone + H2O <=> 3-Chloro-2-methylmaleylacetate (R09220, EC 3.1.1.45). Catalysed by carboxymethylenebutenolidase: NCF86_12880.
  2-Chloro-5-methyl-cis-dienelactone <=> 2-Chloro-5-methylmaleylacetate. 2-Chloro-5-methyl-cis-dienelactone + H2O <=> 2-Chloro-5-methylmaleylacetate (R09222, EC 3.1.1.45). Catalysed by carboxymethylenebutenolidase: NCF86_12880.
  3-O-Methylgallate <=> 2-Pyrone-4,6-dicarboxylate. 3-O-Methylgallate + Oxygen <=> 2-Pyrone-4,6-dicarboxylate + Methanol (R04280, EC 1.13.11.8). Catalysed by protocatechuate 4,5-dioxygenase, beta chain: NCF86_10620.
  Gallate <=> (1E)-4-Oxobut-1-ene-1,2,4-tricarboxylate. Gallate + Oxygen <=> (1E)-4-Oxobut-1-ene-1,2,4-tricarboxylate (R09565, EC 1.13.11.8). Catalysed by protocatechuate 4,5-dioxygenase, beta chain: NCF86_10620.
  3-O-Methylgallate <=> 4-Carboxy-2-hydroxy-6-methoxy-6-oxohexa-2,4-dienoate. 3-O-Methylgallate + Oxygen <=> 4-Carboxy-2-hydroxy-6-methoxy-6-oxohexa-2,4-dienoate (R09272, EC 1.13.11.8). Catalysed by protocatechuate 4,5-dioxygenase, beta chain: NCF86_10620.
  (4S)-Limonene-1,2-epoxide <=> (1R,2R,4S)-Limonene-1,2-diol. (4S)-Limonene-1,2-epoxide + H2O <=> (1R,2R,4S)-Limonene-1,2-diol (R09387, EC 3.3.2.8). Catalysed by limonene-1,2-epoxide hydrolase: NCF86_14355.
  2-Amino-2-deoxy-D-gluconate <=> D-Glucosaminate-6-phosphate. 2-Amino-2-deoxy-D-gluconate + Protein N(pi)-phospho-L-histidine <=> D-Glucosaminate-6-phosphate + Protein histidine (R10407, EC 2.7.1.203). Catalysed by D-glucosaminate PTS system EIIA component: NCF86_16810; D-glucosaminate PTS system EIIB component: NCF86_16805; D-glucosaminate PTS system EIID component: NCF86_16795.
  D-Glucosaminate-6-phosphate <=> 2-Dehydro-3-deoxy-6-phospho-D-gluconate. D-Glucosaminate-6-phosphate <=> 2-Dehydro-3-deoxy-6-phospho-D-gluconate + Ammonia (R10408, EC 4.3.1.29). Catalysed by D-glucosaminate-6-phosphate ammonia-lyase: dgaE (NCF86_16790).
  3,24-Dioxocholest-4-en-26-oyl-CoA <=> 3-Oxochol-4-en-24-oyl-CoA. 3,24-Dioxocholest-4-en-26-oyl-CoA + CoA <=> 3-Oxochol-4-en-24-oyl-CoA + Propanoyl-CoA (R13467, EC 2.3.1.16). Catalysed by acetyl-CoA acyltransferase: NCF86_01950, NCF86_10105, NCF86_14770.
  3,22-Dioxochol-4-en-24-oyl-CoA <=> 3-Oxopregnene-20-carboxyl-CoA. 3,22-Dioxochol-4-en-24-oyl-CoA + CoA <=> 3-Oxopregnene-20-carboxyl-CoA + Acetyl-CoA (R13471, EC 2.3.1.16). Catalysed by acetyl-CoA acyltransferase: NCF86_01950, NCF86_10105, NCF86_14770.
  3-[(3aS,4S,5R,7aS)-5-Hydroxy-7a-methyl-1-oxooctahydro-1H-inden-4-yl]-3-oxopropanoyl-CoA <=> (3aS,4S,5R,7aS)-5-Hydroxy-7a-methyl-1-oxooctahydro-1H-indene-4-carboxyl-CoA + Acetyl-CoA. 3-[(3aS,4S,5R,7aS)-5-Hydroxy-7a-methyl-1-oxooctahydro-1H-inden-4-yl]-3-oxopropanoyl-CoA + CoA <=> (3aS,4S,5R,7aS)-5-Hydroxy-7a-methyl-1-oxooctahydro-1H-indene-4-carboxyl-CoA + Acetyl-CoA (R13479, EC 2.3.1.16). Catalysed by acetyl-CoA acyltransferase: NCF86_01950, NCF86_10105, NCF86_14770.
  9-Carboxy-6-methyl-3,7-dioxononanoyl-CoA <=> 7-Carboxy-4-methyl-5-oxoheptanoyl-CoA. 9-Carboxy-6-methyl-3,7-dioxononanoyl-CoA + CoA <=> 7-Carboxy-4-methyl-5-oxoheptanoyl-CoA + Acetyl-CoA (R13483, EC 2.3.1.16). Catalysed by acetyl-CoA acyltransferase: NCF86_01950, NCF86_10105, NCF86_14770.

Other genes on the map:
  NCF86_09065: CoA transferase [K01796; EC 5.1.99.4]
  NCF86_09615: cupin domain-containing protein [K26933; EC 4.2.99.25]

Modules complete in this genome:
  Pentose phosphate pathway, non-oxidative phase, fructose-6P => ribose-5P (M00007)
  Assimilatory nitrate reduction, nitrate => ammonia (M00531)
  CAM (Crassulacean acid metabolism), dark (M00168)
  CAM (Crassulacean acid metabolism), light (M00169)

Related pathways:
  Glycolysis / Gluconeogenesis; Citrate cycle (TCA cycle); Pentose phosphate pathway; Fructose and mannose metabolism; Ascorbate and aldarate metabolism; Purine metabolism; Glycine, serine and threonine metabolism; Lysine biosynthesis; Lysine degradation; Tyrosine metabolism; Phenylalanine metabolism; Chlorocyclohexane and chlorobenzene degradation; Benzoate degradation; Fluorobenzoate degradation; Inositol phosphate metabolism; Pyruvate metabolism; Dioxin degradation; Xylene degradation; Toluene degradation; Chloroalkane and chloroalkene degradation; Naphthalene degradation; Aminobenzoate degradation; Glyoxylate and dicarboxylate metabolism; Nitrotoluene degradation; Styrene degradation; Methane metabolism; Carbon fixation by Calvin cycle; Other carbon fixation pathways; Vitamin B6 metabolism; Nicotinate and nicotinamide metabolism; Limonene degradation; Pinene, camphor and geraniol degradation; Nitrogen metabolism; Sulfur metabolism; Caprolactam degradation
